One subsystem of EMBL GEMs Rhodomicrobium sp R RK 3, a genome-scale metabolic model of Rhodomicrobium sp R RK 3: 18 reactions and 10 genes.
The model file names no subsystems; reactions are grouped by the subsystem or pathway that their identifiers have in BiGG, VMH, KEGG or MetaCyc, so a group may be only a fragment of its pathway.

- 4-Hydroxybenzoate [extracellular space] ⇌ 4-Hydroxybenzoate [periplasm]. 4-Hydroxybenzoate transport (extracellular), encoded by WP_088343474.1.
- Arsenate [extracellular space] ⇌ Arsenate [periplasm]. Arsenate transporter (extracellular to periplasm), encoded by WP_088343474.1.
- Chromate [extracellular space] ⇌ Chromate [periplasm]. Cromate transport via diffusion (extracellular to periplasm), encoded by WP_088343474.1.
- Dodecanoate (n-C12:0) [extracellular space] → Dodecanoate (n-C12:0) [periplasm]. Fatty acid (dodecanoate) transport via facilitated irreversible diffusion (extracellular to periplasm), encoded by WP_088347604.1 or WP_088347605.1.
- Guanine [extracellular space] ⇌ Guanine [periplasm]. Guanine transport via diffusion (extracellular to periplasm), encoded by WP_088343474.1.
- Hexadecanoate (n-C16:0) [extracellular space] → Hexadecanoate (n-C16:0) [periplasm]. Hexadecanoate transport via facilitated irreversible diffusion (extracellular to periplasm), encoded by WP_088347604.1 or WP_088347605.1.
- Hexadecenoate (n-C16:1) [extracellular space] → Hexadecenoate (n-C16:1) [periplasm]. Hexadecenoate transport via facilitated irreversible diffusion (extracellular to periplasm), encoded by WP_088347604.1 or WP_088347605.1.
- 4-Hydroxyphenylacetate [extracellular space] ⇌ 4-Hydroxyphenylacetate [periplasm]. 4-hydroxyphenylacetate transport via diffusion (extracellular to periplasm), encoded by WP_088344528.1 or WP_088348082.1.
- KDO(2)-lipid IV(A) [periplasm] → KDO(2)-lipid IV(A) [extracellular space]. KDO(2)-lipid IV A transport via vector (periplasm to extracellular), no gene assigned.
- Octadecanoate (n-C18:0) [extracellular space] → Octadecanoate (n-C18:0) [periplasm]. Octadecanoate transport via facilitated irreversible diffusion (extracellular to periplasm), encoded by WP_088347604.1 or WP_088347605.1.
- Octadecenoate (n-C18:1) [extracellular space] → Octadecenoate (n-C18:1) [periplasm]. Octadecenoate (n-C18:1) transport via facilitated irreversible diffusion (extracellular to periplasm), encoded by WP_088347604.1 or WP_088347605.1.
- Toluene [extracellular space] ⇌ Toluene [periplasm]. Toluene  outer membrane porin transport, encoded by WP_088343474.1.
- Tetradecanoate (n-C14:0) [extracellular space] → Tetradecanoate (n-C14:0) [periplasm]. Tetradecanoate transport via facilitated irreversible diffusion (extracellular to periplasm), encoded by WP_088347604.1 or WP_088347605.1.
- Tetradecenoate (n-C14:1) [extracellular space] → Tetradecenoate (n-C14:1) [periplasm]. Tetradecenoate transport via facilitated irreversible diffusion (extracellular to periplasm), encoded by WP_088347604.1 or WP_088347605.1.
- Novobiocin [extracellular space] ⇌ Novobiocin [periplasm]. Novobiocin transport via diffusion (extracellular to periplasm), spontaneous (no gene).
- H+ [periplasm] + Novobiocin [periplasm] → H+ [cytosol] + Novobiocin [extracellular space]. Novobiocin transport via TolC system, encoded by (WP_088343196.1 and WP_088343303.1 and WP_088347075.1) or (WP_088343196.1 and WP_088343304.1 and WP_088347074.1) or (WP_088343196.1 and WP_088347074.1 and WP_088347075.1).
- Rifampin [extracellular space] ⇌ Rifampin [periplasm]. Rifampin transport via diffusion (extracellular to periplasm), spontaneous (no gene).
- H+ [periplasm] + Rifampin [periplasm] → H+ [cytosol] + Rifampin [extracellular space]. Rifampin transport via TolC system, encoded by (WP_088343196.1 and WP_088343303.1 and WP_088347075.1) or (WP_088343196.1 and WP_088343304.1 and WP_088347074.1) or (WP_088343196.1 and WP_088347074.1 and WP_088347075.1).

Genes: WP_088343474.1, WP_088347604.1, WP_088347605.1, WP_088344528.1, WP_088348082.1, WP_088343196.1, WP_088343303.1, WP_088347075.1, WP_088343304.1, WP_088347074.1

Subsystem: Transport, Outer Membrane